Methylglyoxal Metabolism in an organism or community that the file does not name
Subsystem of NGO_556 (aimeepotter/Gc_GENRE_2022), a genome-scale metabolic model of an organism or community that the file does not name. It holds 3 reactions and 3 genes.
The model file names no subsystems; reactions are grouped by the subsystem or pathway that their identifiers have in BiGG, VMH, KEGG or MetaCyc, so a group may be only a fragment of its pathway.

reaction | equation | compartment | EC | gene rule | PMID
Methylglyoxal synthase | Dihydroxyacetone-phosphate => Methylglyoxal + Phosphate | cytosol | 4.2.3.3 | Orphan | -
Lactoylglutathione lyase | Reduced-glutathione + Methylglyoxal => R-S-Lactoylglutathione | cytosol | 4.4.1.5 | NGO08805 | -
Hydroxyacylglutathione hydrolase | H2O + R-S-Lactoylglutathione <=> Reduced-glutathione + H + D-Lactate | cytosol | 3.1.2.6 | NGO1187 | -